One subsystem of ijo1366_server (dmccloskey/thermodynamics), a genome-scale metabolic model of Escherichia coli str. K-12 substr. MG1655: 12 reactions and 15 genes.

1. Glucose 6-phosphate dehydrogenase, EC 1.1.1.363, 1.1.1.49
   D-Glucose 6-phosphate + Nicotinamide adenine dinucleotide phosphate ⇌ Nicotinamide adenine dinucleotide phosphate - reduced + H+ + 6-phospho-D-glucono-1,5-lactone  (cytosol)
   Genes: zwf

2. 6-phosphogluconolactonase, EC 3.1.1.31
   6-phospho-D-glucono-1,5-lactone + H2O → H+ + 6-Phospho-D-gluconate  (cytosol)
   Genes: pgl

3. 6-phosphogluconate dehydratase, EC 4.2.1.12
   6-Phospho-D-gluconate → 2-Dehydro-3-deoxy-D-gluconate 6-phosphate + H2O  (cytosol)
   Genes: edd

4. 2-dehydro-3-deoxy-phosphogluconate aldolase, EC 4.1.2.14, 4.1.2.55
   2-Dehydro-3-deoxy-D-gluconate 6-phosphate → Glyceraldehyde 3-phosphate + Pyruvate  (cytosol)
   Genes: eda

5. Transaldolase, EC 2.2.1.2
   Glyceraldehyde 3-phosphate + Sedoheptulose 7-phosphate ⇌ D-Fructose 6-phosphate + D-Erythrose 4-phosphate  (cytosol)
   Genes: talA or talB

6. Sedoheptulose 1,7-bisphosphate D-glyceraldehyde-3-phosphate-lyase, EC 4.1.2, 4.1.2.13
   Sedoheptulose 1,7-bisphosphate ⇌ Dihydroxyacetone phosphate + D-Erythrose 4-phosphate  (cytosol)
   Genes: fbaA

7. Transketolase, EC 2.2.1.1
   D-Erythrose 4-phosphate + D-Xylulose 5-phosphate ⇌ D-Fructose 6-phosphate + Glyceraldehyde 3-phosphate  (cytosol)
   Genes: tktA or tktB

8. Transketolase, EC 2.2.1.1
   D-Xylulose 5-phosphate + alpha-D-Ribose 5-phosphate ⇌ Glyceraldehyde 3-phosphate + Sedoheptulose 7-phosphate  (cytosol)
   Genes: tktA or tktB

9. Phosphofructokinase (s7p), EC 2.7.1, 2.7.1.11
   Sedoheptulose 7-phosphate + ATP → H+ + Sedoheptulose 1,7-bisphosphate + ADP  (cytosol)
   Genes: pfkA

10. Phosphogluconate dehydrogenase, EC 1.1.1.351, 1.1.1.44
   6-Phospho-D-gluconate + Nicotinamide adenine dinucleotide phosphate → Nicotinamide adenine dinucleotide phosphate - reduced + CO2 + D-Ribulose 5-phosphate  (cytosol)
   Genes: gnd

11. Ribulose 5-phosphate 3-epimerase, EC 5.1.3.1
   D-Ribulose 5-phosphate ⇌ D-Xylulose 5-phosphate  (cytosol)
   Genes: sgcE or rpe

12. Ribose-5-phosphate isomerase, EC 5.3.1.6
   alpha-D-Ribose 5-phosphate ⇌ D-Ribulose 5-phosphate  (cytosol)
   Genes: rpiA or rpiB

Genes: eda, edd, fbaA, zwf, gnd, pfkA, pgl, sgcE, rpe, rpiA, rpiB, talA, talB, tktA, tktB

Subsystem: Pentose Phosphate Pathway